One subsystem of SRR9220658.asm1 (Gibbons-Lab/2021_microbiome_course_data), a genome-scale metabolic model of an organism or community that the file does not name: 32 reactions and 61 genes.
The model file names no subsystems; reactions are grouped by the subsystem or pathway that their identifiers have in BiGG, VMH, KEGG or MetaCyc, so a group may be only a fragment of its pathway.

1. 6-phospho-beta-glucosidase, EC 3.2.1.86
   H2O + Salicin 6-phosphate <-> 2-(Hydroxymethyl)phenol + D-Glucose 6-phosphate  (cytosol)
   Genes: k141_145_84

2. Glucose-6-phosphate phosphatase, EC 3.1.3.58, 3.1.3.9
   D-Glucose 6-phosphate + H2O -> D-Glucose + Phosphate  (cytosol)
   Genes: k141_146_182 or k141_184_23 or k141_209_21

3. GalMr_2
   Alpha D-glucose <-> D-Glucose  (cytosol)

4. Hexokinase (D-glucose:ATP), EC 2.7.1.1, 2.7.1.2
   ATP + D-Glucose -> ADP + D-Glucose 6-phosphate + H+  (cytosol)
   Genes: k141_102_24 or k141_123_199 or k141_146_101

5. Glucose-6-phosphate isomerase, EC 5.3.1.9
   D-Glucose 6-phosphate <-> D-Fructose 6-phosphate  (cytosol)
   Genes: k141_168_48 or k141_169_21

6. Fructose 6-phosphate aldolase, EC 4.1.2
   D-Fructose 6-phosphate <-> Dihydroxyacetone + Glyceraldehyde 3-phosphate  (cytosol)
   Genes: k141_167_117 or k141_209_24

7. Fructose-bisphosphate aldolase, EC 4.1.2.13
   D-Fructose 1,6-bisphosphate <-> Dihydroxyacetone phosphate + Glyceraldehyde 3-phosphate  (cytosol)
   Genes: k141_123_124 or k141_145_58 or k141_93_161 or k141_96_156 or k141_96_157

8. Triose-phosphate isomerase, EC 5.3.1.1
   Dihydroxyacetone phosphate <-> Glyceraldehyde 3-phosphate  (cytosol)
   Genes: k141_145_57 or k141_167_86

9. Glyceraldehyde-3-phosphate dehydrogenase, EC 1.2.1.12, 1.2.1.59
   Glyceraldehyde 3-phosphate + NAD+ + Phosphate <-> 3-Phospho-D-glyceroyl phosphate + H+ + NADH  (cytosol)
   Genes: k141_145_56 or k141_27_107 or k141_93_167

10. Glyceraldehyde-3-phosphate dehydrogenase (NAD(P)+) (phosphorylating), EC 1.2.1.13, 1.2.1.59
   3-Phospho-D-glyceroyl phosphate + H+ + NADPH -> Glyceraldehyde 3-phosphate + NADP+ + Phosphate  (cytosol)
   Genes: k141_145_56 or k141_27_107

11. GD3P2
   Glyceraldehyde 3-phosphate + H2O + NADP+ -> 3-Phospho-D-glycerate + 2 H+ + NADPH  (cytosol)
   Genes: k141_146_54

12. Phosphoglycerate kinase, EC 2.7.2.3
   3-Phospho-D-glycerate + ATP <-> 3-Phospho-D-glyceroyl phosphate + ADP  (cytosol)
   Genes: k141_145_57

13. Phosphoglycerate mutase, EC 5.4.2.1, 5.4.2.11, 5.4.2.12
   D-Glycerate 2-phosphate <-> 3-Phospho-D-glycerate  (cytosol)
   Genes: k141_113_42 or k141_168_161 or k141_40_51

14. Glucose 6 phosphate isomerase, EC 5.3.1.9
   Beta D glucose 6 phosphate <-> D-Fructose 6-phosphate  (cytosol)
   Genes: k141_169_21

15. Phosphofructokinase, EC 2.7.1.11
   ATP + D-Fructose 6-phosphate -> ADP + D-Fructose 1,6-bisphosphate + H+  (cytosol)
   Genes: k141_167_83 or k141_93_112 or (k141_167_83 and k141_93_112)

16. Fructose-bisphosphatase, EC 3.1.3.11
   D-Fructose 1,6-bisphosphate + H2O -> D-Fructose 6-phosphate + Phosphate  (cytosol)
   Genes: k141_145_48 or k141_167_92 or k141_191_41 or k141_191_54 or k141_1_85 or k141_82_33

17. Glucose-6-phosphateisomerase,glycosome
   Alpha-D-glucose 6 phosphate <-> D-Fructose 6-phosphate  (cytosol)
   Genes: k141_169_21

18. Alcohol dehydrogenase (ethanol, NADP), EC 1.1.1.1, 1.1.1.184, 1.1.1.2, 1.1.1.21, 1.1.1.71
   Ethanol + NADP+ <-> Acetaldehyde + H+ + NADPH  (cytosol)
   Genes: k141_123_7 or k141_1_97 or k141_203_161 or k141_32_16

19. Enolase, EC 4.2.1.11
   D-Glycerate 2-phosphate <-> H2O + Phosphoenolpyruvate  (cytosol)
   Genes: k141_145_217

20. Pyruvate kinase, EC 2.7.1.40
   ADP + H+ + Phosphoenolpyruvate -> ATP + Pyruvate  (cytosol)
   Genes: k141_147_1 or k141_93_247 or k141_93_65

21. L-lactate dehydrogenase, EC 1.1.1.27
   L-Lactate + NAD+ <-> H+ + NADH + Pyruvate  (cytosol)
   Genes: k141_123_213 or k141_39_60

22. Pyruvate dehydrogenase, EC 1.2.1.51, 1.2.4.1, 1.8.1.4, 2.3.1.12
   CoA + NAD+ + Pyruvate -> Acetyl-CoA + CO2 + NADH  (cytosol)
   Genes: k141_168_279 or (k141_118_26 and k141_168_277) or (k141_168_278 and k141_168_279) or (k141_168_278 and k141_203_185) or (k141_118_26 and k141_168_277 and k141_203_185) or (k141_168_277 and k141_168_278 and k141_168_279)

23. Pyruvate-ferredoxin oxidoreductase, EC 1.2.7.1, 1.2.7.11
   CoA + 2 Oxidized ferredoxin + Pyruvate -> Acetyl-CoA + CO2 + 2 Reduced ferredoxin + H+  (cytosol)
   Genes: k141_27_86

24. Phosphoenolpyruvate synthase, EC 2.7.9.2
   ATP + H2O + Pyruvate -> AMP + 2 H+ + Phosphoenolpyruvate + Phosphate  (cytosol)
   Genes: k141_93_92

25. Glucose-1-phosphatase, EC 3.1.3.10
   D-Glucose 1-phosphate + H2O -> D-Glucose + Phosphate  (cytosol)
   Genes: k141_146_182 or k141_167_14 or k141_82_33

26. Glucose-1-phosphatase, EC 3.1.3.10
   D-Glucose 1-phosphate + H2O -> D-Glucose + Phosphate  (periplasm)
   Genes: k141_161_74 or k141_203_111

27. Glycine-cleavage complex, EC 1.8.1.4
   Dihydrolipolprotein H2S2X + NAD+ -> H+ + Lipoylprotein S2X + NADH  (cytosol)
   Genes: k141_168_279 or k141_203_185 or (k141_167_132 and k141_168_279) or (k141_145_82 and k141_145_83 and k141_168_279)

28. Glucose-1-phosphate adenylyltransferase, EC 2.7.7.27
   ATP + D-Glucose 1-phosphate + H+ -> ADPglucose + Diphosphate  (cytosol)
   Genes: k141_142_1 or k141_63_121

29. Glucokinase/hexokinase (glc-A)
   ATP + Alpha D-glucose -> ADP + Alpha-D-glucose 6 phosphate + H+  (cytosol)
   Genes: k141_102_24

30. Phosphoenolpyruvate carboxykinase (GTP), EC 4.1.1.32
   GTP + Oxaloacetate -> CO2 + GDP + Phosphoenolpyruvate  (cytosol)
   Genes: k141_63_154

31. 1,4-alpha-glucan branching enzyme (glycogen -> bglycogen), EC 2.4.1.18
   Glycogen C6H10O5 -> Branching glycogen  (cytosol)
   Genes: k141_63_119

32. Glycogen debranching enzyme (bglycogen -> glycogen), EC 2.4.1.18
   Branching glycogen -> Glycogen C6H10O5  (cytosol)
   Genes: k141_63_120

Subsystem: Glycolysis / Gluconeogenesis